2-oxoglutarate decarboxylation to succinyl-CoA in Medicago truncatula
Subsystem of Medicago_truncatula_SEED_model (dengxiao01/model_contorl), a genome-scale metabolic model of Medicago truncatula. It holds 3 reactions and 5 genes.
The model file names no subsystems; reactions are grouped by the subsystem or pathway that their identifiers have in BiGG, VMH, KEGG or MetaCyc, so a group may be only a fragment of its pathway.

1. alpha ketoglutarate dehydrogenase m0 (rxn17746_m0), EC 1.2.4.2
   CO2 + Oxo-glutarate-dehydro-suc-DH-lipoyl -> 2-Oxoglutarate + 2 H+ + Oxo-glutarate-dehydrogenase-lipoyl  (mitochondria_0)
   Genes: Medtr7g023770.1 or Medtr1g115340.1

2. RXN-7716 (rxn24411_m0), EC 1.8.1.4
   NAD + Oxo-glutarate-dehydrogenase-DH-lipoyl <-> NADH + H+ + Oxo-glutarate-dehydrogenase-lipoyl  (mitochondria_0)
   Genes: Medtr4g123070.1

3. dihydrolipoyllysine residue succinyltransferase m0 (rxn25982_m0), EC 2.3.1.61
   CoA + Oxo-glutarate-dehydro-suc-DH-lipoyl -> H+ + Succinyl-CoA + Oxo-glutarate-dehydrogenase-DH-lipoyl  (mitochondria_0)
   Genes: Medtr5g093300.1 or Medtr2g006820.1

Genes: Medtr7g023770.1, Medtr1g115340.1, Medtr4g123070.1, Medtr5g093300.1, Medtr2g006820.1